Alanine, aspartate and glutamate metabolism in an organism or community that the file does not name
Subsystem of 1A01_fsa_assembly_RAST_fbamodel_SEED_model (ashi198/FBA_analysis), a genome-scale metabolic model of an organism or community that the file does not name. It holds 22 reactions and 33 genes.
The model file names no subsystems; reactions are grouped by the subsystem or pathway that their identifiers have in BiGG, VMH, KEGG or MetaCyc, so a group may be only a fragment of its pathway.

1. Carbon dioxide ammonia ligase ADP forming carbamate phosphorylating (rxn00113_c0), EC 6.3.4.16, 6.3.4.16-
   H2O + 2 ATP + CO2 + NH3 => 2 ADP + Phosphate + 3 H+ + Carbamoylphosphate  (cytosol_0)
   Genes: 1A01.fsa_assembly.RAST.CDS.1277

2. S 1 pyrroline 5 carboxylate NADP plus oxidoreductase (rxn00504_c0), EC 1.5.1.12
   2 H2O + NADP + 1-Pyrroline-5-carboxylate <=> NADPH + L-Glutamate + H+  (cytosol_0)
   Genes: 1A01.fsa_assembly.RAST.CDS.3314

3. L-Alanine:2-oxoglutarate aminotransferase (rxn00191_c0), EC 2.6.1.2
   2-Oxoglutarate + L-Alanine <=> Pyruvate + L-Glutamate  (cytosol_0)
   Genes: 1A01.fsa_assembly.RAST.CDS.3717

4. L-Alanine:glyoxylate aminotransferase (rxn00272_c0), EC 2.6.1.44
   L-Alanine + Glyoxalate <=> Pyruvate + Glycine  (cytosol_0)
   Genes: 1A01.fsa_assembly.RAST.CDS.5041

5. L-Alanine:NAD+ oxidoreductase (deaminating) (rxn00278_c0), EC 1.4.1.1
   H2O + NAD + L-Alanine <=> NADH + NH3 + Pyruvate + H+  (cytosol_0)
   Genes: 1A01.fsa_assembly.RAST.CDS.3887

6. L glutamine D fructose 6 phosphate isomerase deaminating (rxn00555_c0), EC 2.6.1.16
   L-Glutamine + D-fructose-6-phosphate <=> L-Glutamate + D-Glucosamine phosphate  (cytosol_0)
   Genes: 1A01.fsa_assembly.RAST.CDS.4964

7. L-Glutamate:NAD+ oxidoreductase (deaminating) (rxn00182_c0), EC 1.4.1.2, 1.4.1.3, 1.4.1.4
   H2O + NAD + L-Glutamate <=> NADH + NH3 + 2-Oxoglutarate + H+  (cytosol_0)
   Genes: 1A01.fsa_assembly.RAST.CDS.208

8. 4-Aminobutanoate:2-oxoglutarate aminotransferase (rxn01204_c0), EC 2.6.1.19
   2-Oxoglutarate + GABA <=> L-Glutamate + 4-Oxobutanoate  (cytosol_0)
   Genes: 1A01.fsa_assembly.RAST.CDS.4554

9. L-Glutamate:ammonia ligase (ADP-forming) (rxn00187_c0), EC 6.3.1.2
   ATP + NH3 + L-Glutamate => ADP + Phosphate + L-Glutamine + H+  (cytosol_0)
   Genes: 1A01.fsa_assembly.RAST.CDS.659

10. L-aspartate:L-glutamine amido-ligase (AMP-forming) (rxn00416_c0), EC 6.3.5.4
   H2O + ATP + L-Aspartate + L-Glutamine => PPi + AMP + L-Glutamate + 2 H+ + L-Asparagine  (cytosol_0)
   Genes: 1A01.fsa_assembly.RAST.CDS.1623

11. L-Glutamate:NADP+ oxidoreductase (deaminating) (rxn00184_c0), EC 1.4.1.3, 1.4.1.4
   H2O + NADP + L-Glutamate <=> NADPH + NH3 + 2-Oxoglutarate + H+  (cytosol_0)
   Genes: (1A01.fsa_assembly.RAST.CDS.4890 or 1A01.fsa_assembly.RAST.CDS.4888) or (1A01.fsa_assembly.RAST.CDS.3768 or 1A01.fsa_assembly.RAST.CDS.4792 or 1A01.fsa_assembly.RAST.CDS.4887 or 1A01.fsa_assembly.RAST.CDS.4889)

12. L-Aspartate:2-oxoglutarate aminotransferase (rxn00260_c0), EC 2.6.1.1
   2-Oxoglutarate + L-Aspartate <=> L-Glutamate + Oxaloacetate  (cytosol_0)
   Genes: (1A01.fsa_assembly.RAST.CDS.287 or 1A01.fsa_assembly.RAST.CDS.3241 or 1A01.fsa_assembly.RAST.CDS.4535) or 1A01.fsa_assembly.RAST.CDS.3171

13. L glutamate 1 carboxy lyase 4 aminobutanoate forming (rxn00194_c0), EC 4.1.1.15
   L-Glutamate + H+ => CO2 + GABA  (cytosol_0)
   Genes: (1A01.fsa_assembly.RAST.CDS.3747 or 1A01.fsa_assembly.RAST.CDS.792) or 1A01.fsa_assembly.RAST.CDS.271

14. L-Glutamate:NADP+ oxidoreductase (transaminating) (rxn00085_c0), EC 1.4.1.13
   NADP + 2 L-Glutamate <=> NADPH + 2-Oxoglutarate + L-Glutamine + H+  (cytosol_0)
   Genes: (1A01.fsa_assembly.RAST.CDS.4888 or 1A01.fsa_assembly.RAST.CDS.4890) and (1A01.fsa_assembly.RAST.CDS.3768 or 1A01.fsa_assembly.RAST.CDS.4792 or 1A01.fsa_assembly.RAST.CDS.4889 or 1A01.fsa_assembly.RAST.CDS.4887)

15. L-Glutamine amidohydrolase (rxn00189_c0), EC 3.5.1.2, 3.5.1.38, 6.3.5.4
   H2O + L-Glutamine => NH3 + L-Glutamate  (cytosol_0)
   Genes: 1A01.fsa_assembly.RAST.CDS.1222 or 1A01.fsa_assembly.RAST.CDS.4899 or 1A01.fsa_assembly.RAST.CDS.4900

16. L-Asparagine amidohydrolase (rxn00342_c0), EC 3.5.1.1, 3.5.1.38
   H2O + L-Asparagine => NH3 + L-Aspartate  (cytosol_0)
   Genes: 1A01.fsa_assembly.RAST.CDS.1715

17. L-Aspartic acid:oxygen oxidoreductase (deaminating) (rxn00262_c0), EC 1.4.3.16, 1.4.3.2
   H2O + O2 + L-Aspartate => NH3 + H2O2 + Oxaloacetate  (cytosol_0)
   Genes: 1A01.fsa_assembly.RAST.CDS.1261

18. L aspartate 4 carboxy lyase L alanine forming (rxn00279_c0), EC 4.1.1.12
   L-Aspartate + H+ => CO2 + L-Alanine  (cytosol_0)
   Genes: 1A01.fsa_assembly.RAST.CDS.2655

19. L-Citrulline:L-aspartate ligase (AMP-forming) (rxn01434_c0), EC 6.3.4.5
   ATP + L-Aspartate + Citrulline => PPi + AMP + 2 H+ + L-Argininosuccinate  (cytosol_0)
   Genes: 1A01.fsa_assembly.RAST.CDS.2359

20. 2 Nomega L argininosuccinate arginine lyase fumarate forming (rxn00802_c0), EC 4.3.2.1
   L-Argininosuccinate <=> L-Arginine + Fumarate  (cytosol_0)
   Genes: 1A01.fsa_assembly.RAST.CDS.2360

21. L-Aspartate ammonia-lyase (rxn00347_c0), EC 3.5.1.38, 4.3.1.1
   L-Aspartate <=> NH3 + Fumarate  (cytosol_0)
   Genes: 1A01.fsa_assembly.RAST.CDS.2325

22. Succinate-semialdehyde:NADP+ oxidoreductase (rxn00509_c0), EC 1.2.1.16, 1.2.1.79
   H2O + NADP + 4-Oxobutanoate => NADPH + Succinate + 2 H+  (cytosol_0)
   Genes: 1A01.fsa_assembly.RAST.CDS.2928